AGORA2 Escherichia coli DEC7A: Glutathione metabolism
Organism: Escherichia coli DEC7A
11 reactions and 25 genes.

1. Alanyl Aminopeptidase (Cys-Gly) (AMPTASECG), EC 3.4.11.1, 3.4.11.2, 3.4.11.23, 3.4.13.-, 3.4.13.18
   L-cysteinylglycine + Water -> L-cysteine + Glycine  (cytosol)
   Genes: (WP_071590454.1 or WP_001018194.1 or ECDEC7A_RS21290) or ECDEC7A_RS00395 or ECDEC7A_RS10395 or ECDEC7A_RS17665 or ECDEC7A_RS20705 or ECDEC7A_RS18190 or (ECDEC7A_RS09750 or WP_000133574.1) or (ECDEC7A_RS18190 or ECDEC7A_RS22385)
   Rhea 28786; KEGG R00899; MetaNetX MNXR95828

2. Gamma-Glutamylcysteine Synthetase (GLUCYS), EC 6.3.2.2
   ATP + L-cysteine + L-glutamate -> ADP + gamma-L-Glutamyl-L-cysteine + proton + hydrogenphosphate  (cytosol)
   Genes: ECDEC7A_RS08920 or WP_000611802.1
   Rhea 13288; KEGG R00894; MetaNetX MNXR100074

3. Glutathione Synthetase (GTHS), EC 6.3.2.3
   ATP + gamma-L-Glutamyl-L-cysteine + Glycine -> ADP + Reduced glutathione + proton + hydrogenphosphate  (cytosol)
   Genes: ECDEC7A_RS07335 or WP_000593273.1
   Rhea 13560; KEGG R00497; MetaNetX MNXR100450

4. Glutathione: 15-HPETE oxidoreductase (GOR)
   15(S)-HPETE(1-) + 2 Reduced glutathione <-> Oxidized glutathione + Water + (15S)-15-Hydroxy-5,8,11-cis-13-trans-eicosatetraenoate  (cytosol)
   Genes: WP_001154183.1 or ECDEC7A_RS13900

5. glutathione disulfide reductase (GTHRD), EC 1.8.1.7
   2 Reduced glutathione + Nicotinamide adenine dinucleotide phosphate <-> Oxidized glutathione + proton + Nicotinamide adenine dinucleotide phosphate - reduced  (cytosol)
   Genes: ECDEC7A_RS04600 or WP_000160808.1
   MetaNetX MNXR2826

6. Glutathione Peroxidase (GTHP), EC 1.11.1.9
   2 Reduced glutathione + Hydrogen peroxide -> Oxidized glutathione + 2 Water  (cytosol)
   Genes: (ECDEC7A_RS13900 or WP_001154183.1) or (ECDEC7A_RS13900 or WP_001154183.1)
   MetaNetX MNXR2828

7. 5-Oxoproline Amidohydrolase (ATP-Hydrolysing) (Ir) (OPAHir), EC 3.5.2.9
   5-oxoprolinate + ATP + 2 Water -> ADP + L-glutamate + proton + hydrogenphosphate  (cytosol)
   Genes: WP_000105566.1 or ECDEC7A_RS07380
   MetaNetX MNXR33124

8. (5-Glutamyl)-peptide:amino-acid 5-glutamyltransferase (5GLUP5T1), EC 2.3.2.2
   L-3-Cyanoalanine + L-glutamate + proton <-> gamma-Glutamyl-beta-cyanoalanine + Water  (cytosol)
   Genes: WP_000595084.1 or ECDEC7A_RS04850
   MetaNetX MNXR74185

9. (5-Glutamyl)-peptide:amino-acid 5-glutamyltransferase (5GLUP5T2), EC 2.3.2.2
   L-3-Cyanoalanine + L-glutamate + 2 proton -> gamma-Glutamyl-3-aminopropiononitrile + Carbon dioxide + Water  (cytosol)
   Genes: ECDEC7A_RS04850 or WP_000595084.1
   MetaNetX MNXR79647

10. Gamma-glutamyltransferase (GGTA), EC 2.3.2.2
   L-cysteinylglycine + L-glutamate -> Reduced glutathione + Water  (cytosol)
   Genes: WP_000595084.1 or ECDEC7A_RS04850
   MetaNetX MNXR31648

11. trypanothione:hydroperoxide oxidoreductase (TPTHOR)
   N1,N8-Bis(glutathionyl)spermidine + Hydroperoxide <-> Water + ROH + Trypanothione disulfide  (cytosol)
   Genes: WP_000152292.1 or WP_001068682.1